A KEGG organism pathway
Organism: Metapseudomonas resinovorans (Prokaryotes > Bacteria > other Gammaproteobacteria > Metapseudomonas) (part 9 of 10)
Projected from a reference pathway through KEGG orthologs, so not all of it need apply to this organism.

Further reactions
* Pyridoxal phosphate <=> Pyridoxamine phosphate. Pyridoxamine phosphate + H2O + Oxygen <=> Pyridoxal phosphate + Ammonia + Hydrogen peroxide (R00277, EC 1.4.3.5). Catalysed by pyridoxamine 5'-phosphate oxidase: pdxH.
* D-Gluconic acid <=> 6-Phospho-D-gluconate. ATP + D-Gluconic acid <=> ADP + 6-Phospho-D-gluconate (R01737, EC 2.7.1.12). Catalysed by gluconokinase: gnuK (PCA10_22780).
* O-Phospho-L-serine <=> L-Cysteine. O-Phospho-L-serine + Hydrogen sulfide <=> L-Cysteine + Orthophosphate (R07274, EC 2.5.1.47). Catalysed by cysteine synthase: cysK, PCA10_46010.
* Thiamine <=> 5-(2-Hydroxyethyl)-4-methylthiazole + 4-Amino-5-hydroxymethyl-2-methylpyrimidine. Thiamine + H2O <=> 4-Amino-5-hydroxymethyl-2-methylpyrimidine + 5-(2-Hydroxyethyl)-4-methylthiazole + H+ (R02133, EC 3.5.99.2). Catalysed by thiaminase (transcriptional activator TenA): PCA10_17890.
* 4-Amino-5-aminomethyl-2-methylpyrimidine <=> 4-Amino-5-hydroxymethyl-2-methylpyrimidine. 4-Amino-5-aminomethyl-2-methylpyrimidine + H2O <=> 4-Amino-5-hydroxymethyl-2-methylpyrimidine + Ammonia (R09993, EC 3.5.99.2). Catalysed by thiaminase (transcriptional activator TenA): PCA10_17890.
* Tryptamine <=> Indole-3-acetaldehyde. Tryptamine + H2O + Oxygen <=> Indole-3-acetaldehyde + Ammonia + Hydrogen peroxide (R02173, EC 1.4.3.4). Catalysed by monoamine oxidase: PCA10_03520, PCA10_53260.
* Androstenedione <=> Androsta-1,4-diene-3,17-dione. Androstenedione + Acceptor <=> Androsta-1,4-diene-3,17-dione + Reduced acceptor (R09884, EC 1.3.99.4). Catalysed by 3-oxosteroid 1-dehydrogenase: kstD (PCA10_12340).
* Androsta-1,4-diene-3,17-dione <=> 9alpha-Hydroxyandrosta-1,4-diene-3,17-dione. Androsta-1,4-diene-3,17-dione + 2 Reduced ferredoxin + 2 H+ + Oxygen <=> 9alpha-Hydroxyandrosta-1,4-diene-3,17-dione + 2 Oxidized ferredoxin + H2O (R09860, EC 1.14.15.30). Catalysed by 3-ketosteroid 9alpha-monooxygenase subunit A: kshA (PCA10_12240); 3-ketosteroid 9alpha-monooxygenase subunit B: kshB (PCA10_43650).
* 3-Hydroxy-9,10-secoandrosta-1,3,5(10)-triene-9,17-dione <=> 3,4-Dihydroxy-9,10-secoandrosta-1,3,5(10)-triene-9,17-dione. 3-Hydroxy-9,10-secoandrosta-1,3,5(10)-triene-9,17-dione + Reduced FMN + Oxygen <=> 3,4-Dihydroxy-9,10-secoandrosta-1,3,5(10)-triene-9,17-dione + FMN + H2O (R09819, EC 1.14.14.12). Catalysed by 3-hydroxy-9,10-secoandrosta-1,3,5(10)-triene-9,17-dione monooxygenase: PCA10_43690; 3-hydroxy-9,10-secoandrosta-1,3,5(10)-triene-9,17-dione monooxygenase reductase component: PCA10_14530.
* 3,4-Dihydroxy-9,10-secoandrosta-1,3,5(10)-triene-9,17-dione <=> 3-Hydroxy-5,9,17-trioxo-4,5:9,10-disecoandrosta-1(10),2-dien-4-oate. 3,4-Dihydroxy-9,10-secoandrosta-1,3,5(10)-triene-9,17-dione + Oxygen <=> 3-Hydroxy-5,9,17-trioxo-4,5:9,10-disecoandrosta-1(10),2-dien-4-oate (R04597, EC 1.13.11.25). Catalysed by 3,4-dihydroxy-9,10-secoandrosta-1,3,5(10)-triene-9,17-dione 4,5-dioxygenase: PCA10_13380.
* 3-Hydroxy-5,9,17-trioxo-4,5:9,10-disecoandrosta-1(10),2-dien-4-oate <=> 3-[(3aS,4S,7aS)-7a-Methyl-1,5-dioxo-octahydro-1H-inden-4-yl]propanoate. 3-Hydroxy-5,9,17-trioxo-4,5:9,10-disecoandrosta-1(10),2-dien-4-oate + H2O <=> 3-[(3aS,4S,7aS)-7a-Methyl-1,5-dioxo-octahydro-1H-inden-4-yl]propanoate + (2Z,4Z)-2-Hydroxyhexa-2,4-dienoate (R09883, EC 3.7.1.17). Catalysed by 4,5:9,10-diseco-3-hydroxy-5,9,17-trioxoandrosta-1(10),2-diene-4-oate hydrolase: PCA10_13810.
* 3-[(3aS,4S,7aS)-7a-Methyl-1,5-dioxo-octahydro-1H-inden-4-yl]propanoate <=> 3-[(3aS,4S,7aS)-7a-Methyl-1,5-dioxo-octahydro-1H-inden-4-yl]propanoyl-CoA. ATP + 3-[(3aS,4S,7aS)-7a-Methyl-1,5-dioxo-octahydro-1H-inden-4-yl]propanoate + CoA <=> AMP + Diphosphate + 3-[(3aS,4S,7aS)-7a-Methyl-1,5-dioxo-octahydro-1H-inden-4-yl]propanoyl-CoA (R10769, EC 6.2.1.41). Catalysed by HIP---CoA ligase: PCA10_43630.
* Thymine <=> Thymidine. Thymidine + Orthophosphate <=> Thymine + 2-Deoxy-D-ribose 1-phosphate (R01570, EC 2.4.2.2). Catalysed by purine/pyrimidine-nucleoside phosphorylase: PCA10_21510.
* dTTP <=> dTMP. dTTP + H2O <=> dTMP + Diphosphate (R11323, EC 3.6.1.9, 3.6.1.-). Catalysed by nucleoside triphosphate diphosphatase: mazG; nucleoside triphosphate pyrophosphatase: PCA10_10130.
* dTMP <=> Thymine. dTMP + H2O <=> Thymine + 2-Deoxy-D-ribose 1-phosphate (R12956, EC 3.2.2.10). Catalysed by pyrimidine/purine-5'-nucleotide nucleosidase: PCA10_43770.
* Thymidine <=> dTMP. dTMP + H2O <=> Thymidine + Orthophosphate (R01569, EC 3.1.3.5). Catalysed by 5'-nucleotidase: PCA10_32920; 5'/3'-nucleotidase: PCA10_12300, surE.
* Toluene <=> o-Cresol. Toluene + Oxygen + NADH + H+ <=> o-Cresol + NAD+ + H2O (R03560, EC 1.14.13.243). Catalysed by phenol/toluene 2-monooxygenase (NADH) P3/A3: dmpN; phenol/toluene 2-monooxygenase (NADH) P1/A1: dmpL; phenol/toluene 2-monooxygenase (NADH) P2/A2: dmpM; phenol/toluene 2-monooxygenase (NADH) P4/A4: dmpO; phenol/toluene 2-monooxygenase (NADH) P5/A5: dmpP; phenol/toluene 2-monooxygenase (NADH) P0/A0: dmpK.
* o-Cresol <=> 2,3-Dihydroxytoluene. o-Cresol + Oxygen + NADH + H+ <=> 2,3-Dihydroxytoluene + NAD+ + H2O (R03608, EC 1.14.13.243). Catalysed by phenol/toluene 2-monooxygenase (NADH) P3/A3: dmpN; phenol/toluene 2-monooxygenase (NADH) P1/A1: dmpL; phenol/toluene 2-monooxygenase (NADH) P2/A2: dmpM; phenol/toluene 2-monooxygenase (NADH) P4/A4: dmpO; phenol/toluene 2-monooxygenase (NADH) P5/A5: dmpP; phenol/toluene 2-monooxygenase (NADH) P0/A0: dmpK.
* 7,8-Diaminononanoate <=> 8-Amino-7-(carboxyamino)nonanoate. 7,8-Diaminononanoate + CO2 <=> 8-Amino-7-(carboxyamino)nonanoate (R12933, EC 6.3.3.3). Catalysed by dethiobiotin synthetase: bioD.
* Pimeloyl-CoA <=> 6-Carboxyhex-2-enoyl-CoA. Pimeloyl-CoA + NAD+ <=> 6-Carboxyhex-2-enoyl-CoA + NADH + H+ (R05311, EC 1.3.1.62). Catalysed by pimeloyl-CoA dehydrogenase small subunit: PCA10_28550.
* 3-Hydroxypimeloyl-CoA <=> 3-Oxopimeloyl-CoA. 3-Hydroxypimeloyl-CoA + NAD+ <=> 3-Oxopimeloyl-CoA + NADH + H+ (R05305, EC 1.1.1.35). Catalysed by 3-hydroxyacyl-CoA dehydrogenase / enoyl-CoA hydratase / 3-hydroxybutyryl-CoA epimerase: fadB; 3-hydroxyacyl-CoA dehydrogenase / enoyl-CoA hydratase / 3-hydroxybutyryl-CoA epimerase / enoyl-CoA isomerase: fadB; 3-hydroxyacyl-CoA dehydrogenase: PCA10_29800.
* 3-Oxopimeloyl-CoA <=> Glutaryl-CoA. 3-Oxopimeloyl-CoA + CoA <=> Glutaryl-CoA + Acetyl-CoA (R05586, EC 2.3.1.16). Catalysed by acetyl-CoA acyltransferase: PCA10_13460, PCA10_13770, PCA10_29810, PCA10_13180, fadA.
* Biotin <=> Biotinyl-5'-AMP. ATP + Biotin <=> Diphosphate + Biotinyl-5'-AMP (R01074, EC 6.3.4.15). Catalysed by BirA family transcriptional regulator, biotin operon repressor / biotin---[acetyl-CoA-carboxylase] ligase: birA (PCA10_05750).
* Biotinyl-5'-AMP <=> Holo-[carboxylase]. Biotinyl-5'-AMP + Apo-[carboxylase] <=> AMP + Holo-[carboxylase] (R05145, EC 6.3.4.15). Catalysed by BirA family transcriptional regulator, biotin operon repressor / biotin---[acetyl-CoA-carboxylase] ligase: birA.
* Naphthalene-1,2-diol <=> 1-Hydroxy-2-naphthoate. 1-Hydroxy-2-naphthoate + NADH + H+ + Oxygen <=> Naphthalene-1,2-diol + CO2 + NAD+ + H2O (R05632, EC 1.14.13.1). Catalysed by salicylate hydroxylase: nahG (PCA10_41220).
* Salicylate <=> Catechol. Salicylate + Oxygen + NADH + H+ <=> Catechol + CO2 + NAD+ + H2O (R00818, EC 1.14.13.1). Catalysed by salicylate hydroxylase: nahG.
* (S)-Allantoin <=> (R)(-)-Allantoin (R03925, EC 5.1.99.3). Catalysed by allantoin racemase: PCA10_05200.
* (S)-Ureidoglycine <=> (S)-Ureidoglycolate. (S)-Ureidoglycine + H2O <=> (S)-Ureidoglycolate + Ammonia (R05554, EC 3.5.3.26). Catalysed by (S)-ureidoglycine aminohydrolase: PCA10_17790.
* (S)-Ureidoglycolate <=> Urea. (S)-Ureidoglycolate <=> Glyoxylate + Urea (R00776, EC 4.3.2.3). Catalysed by ureidoglycolate lyase: allA (PCA10_19230).
* Urea <=> Urea-1-carboxylate. ATP + Urea + HCO3- <=> ADP + Orthophosphate + Urea-1-carboxylate (R00774, EC 6.3.4.6). Catalysed by urea/guanidine carboxylase: PCA10_43090.
* Urea-1-carboxylate <=> CO2. Urea-1-carboxylate + H2O <=> 2 CO2 + 2 Ammonia (R00005, EC 3.5.1.54). Catalysed by allophanate hydrolase: PCA10_51060.
* Urea <=> HCO3-. Urea + 2 H2O <=> HCO3- + 2 Ammonia (R13420, EC 3.5.1.5). Catalysed by urease subunit alpha: ureC (PCA10_51170); urease subunit beta: ureB (PCA10_51160); urease subunit gamma: ureA (PCA10_51140).
* HCO3- <=> CO2. HCO3- + H+ <=> CO2 + H2O (R10092, EC 4.2.1.1). Catalysed by carbonic anhydrase: cynT (PCA10_00480), PCA10_20560, cynT (PCA10_48470).
* S-Adenosyl-L-homocysteine <=> S-Inosyl-L-homocysteine. S-Adenosyl-L-homocysteine + H2O <=> S-Inosyl-L-homocysteine + Ammonia (R00193, EC 3.5.4.28). Catalysed by 5-methylthioadenosine/S-adenosylhomocysteine deaminase: mtaD.
* Tetrahydrobiopterin <=> 4a-Hydroxytetrahydrobiopterin. L-Phenylalanine + Tetrahydrobiopterin + Oxygen <=> L-Tyrosine + 4a-Hydroxytetrahydrobiopterin (R07211, EC 1.14.16.1). Catalysed by phenylalanine-4-hydroxylase: phhA.
* 4a-Hydroxytetrahydrobiopterin <=> Dihydrobiopterin. 4a-Hydroxytetrahydrobiopterin <=> Dihydrobiopterin + H2O (R04734, EC 4.2.1.96). Catalysed by 4a-hydroxytetrahydrobiopterin dehydratase: phhB (PCA10_16570).
* Tetrahydrobiopterin <=> 7,8-Dihydrobiopterin. Tetrahydrobiopterin + NADP+ <=> 7,8-Dihydrobiopterin + NADPH + H+ (R11765, EC 1.5.1.3). Catalysed by dihydrofolate reductase: folA.
* O-Acetyl-L-serine <=> S-Sulfo-L-cysteine. O-Acetyl-L-serine + Thiosulfate <=> S-Sulfo-L-cysteine + Acetate (R03132, EC 2.5.1.144). Catalysed by S-sulfo-L-cysteine synthase (O-acetyl-L-serine-dependent): cysM (PCA10_44600).
* Tyramine <=> 4-Hydroxyphenylacetaldehyde. Tyramine + H2O + Oxygen <=> 4-Hydroxyphenylacetaldehyde + Ammonia + Hydrogen peroxide (R02382, EC 1.4.3.4). Catalysed by monoamine oxidase: PCA10_03520, PCA10_53260.
* Galactosylceramide <=> Sulfatide. Sulfatide + H2O <=> Galactosylceramide + Sulfate (R04856, EC 3.1.6.1). Catalysed by arylsulfatase: atsA (PCA10_01210), atsA (PCA10_24180), atsA (PCA10_25740), PCA10_27060, PCA10_29910.
* Reduced FMN <=> FMN. Reduced FMN + NADP+ <=> FMN + NADPH + H+ (R05706, EC 1.5.1.38). Catalysed by FMN reductase: msuE.
* Reduced FMN <=> Dimethylbenzimidazole. Reduced FMN + Oxygen <=> Dimethylbenzimidazole + D-Erythrose 4-phosphate + H2O (R09083, EC 1.13.11.79). Catalysed by 5,6-dimethylbenzimidazole synthase: PCA10_18230.
* Reduced FMN <=> Prenylated FMNH2. Dimethylallyl phosphate + Reduced FMN <=> Prenylated FMNH2 + Orthophosphate (R11225, EC 2.5.1.129). Catalysed by flavin prenyltransferase: PCA10_07820.
* 2-Hydroxyhepta-2,4-dienedioate <=> 2,4-Dihydroxyhept-2-enedioate. 2-Hydroxyhepta-2,4-dienedioate + H2O <=> 2,4-Dihydroxyhept-2-enedioate (R06897, EC 4.2.1.-). Catalysed by 2-oxo-hept-3-ene-1,7-dioate hydratase: hpaH (PCA10_16300).
* 2-Oxohept-3-enedioate <=> 2,4-Dihydroxyhept-2-enedioate. 2-Oxohept-3-enedioate + H2O <=> 2,4-Dihydroxyhept-2-enedioate (R04132, EC 4.2.1.-). Catalysed by 2-oxo-hept-3-ene-1,7-dioate hydratase: hpaH.
* Methylamine <=> Formaldehyde. Methylamine + H2O + 2 Amicyanin <=> Formaldehyde + Ammonia + 2 Reduced amicyanin + 2 H+ (R00606, EC 1.4.9.1). Catalysed by quinohemoprotein amine dehydrogenase: peaA (PCA10_32510); methylamine dehydrogenase light chain: mauA (PCA10_23450), mauA (PCA10_34280); methylamine dehydrogenase heavy chain: mauB (PCA10_23420), mauB (PCA10_34250).
* Formaldehyde <=> Formate. Formaldehyde + NAD+ + H2O <=> Formate + NADH + H+ (R00604, EC 1.2.1.46). Catalysed by glutathione-independent formaldehyde dehydrogenase: fdhA (PCA10_04490), PCA10_25590.
* S-(Hydroxymethyl)glutathione <=> S-Formylglutathione. S-(Hydroxymethyl)glutathione + NAD+ <=> S-Formylglutathione + NADH + H+ (R06983, EC 1.1.1.284). Catalysed by S-(hydroxymethyl)glutathione dehydrogenase / alcohol dehydrogenase: adhC.
* S-Formylglutathione <=> Formate. S-Formylglutathione + H2O <=> Formate + Glutathione (R00527, EC 3.1.2.12). Catalysed by S-formylglutathione hydrolase: PCA10_45090.
* Methylamine <=> N-Methyl-L-glutamate. Methylamine + L-Glutamate <=> Ammonia + N-Methyl-L-glutamate (R01586, EC 2.1.1.21). Catalysed by methylamine---glutamate N-methyltransferase subunit A: PCA10_14290; methylamine---glutamate N-methyltransferase subunit B: PCA10_14300; methylamine---glutamate N-methyltransferase subunit C: PCA10_14310.
* Dimethylamine <=> Methylamine. Dimethylamine + H2O + Electron-transferring flavoprotein <=> Methylamine + Formaldehyde + Reduced electron-transferring flavoprotein (R01588, EC 1.5.8.1). Catalysed by dimethylamine/trimethylamine dehydrogenase: PCA10_47330.
* Trimethylamine <=> Dimethylamine. Trimethylamine + H2O + Electron-transferring flavoprotein <=> Dimethylamine + Formaldehyde + Reduced electron-transferring flavoprotein (R02511, EC 1.5.8.2). Catalysed by dimethylamine/trimethylamine dehydrogenase: PCA10_47330.
* Trimethylamine N-oxide <=> Dimethylamine. Trimethylamine N-oxide <=> Dimethylamine + Formaldehyde (R02512, EC 4.1.2.32). Catalysed by trimethylamine-oxide aldolase: gcvT.
* Trimethylamine <=> Trimethylamine N-oxide. Trimethylamine + NADPH + H+ + Oxygen <=> Trimethylamine N-oxide + NADP+ + H2O (R05623, EC 1.14.13.148). Catalysed by trimethylamine monooxygenase: PCA10_14390.
* D-Galacturonate <=> D-Galactaro-1,5-lactone. D-Galacturonate + NAD+ <=> D-Galactaro-1,5-lactone + NADH + H+ (R10841, EC 1.1.1.203). Catalysed by uronate dehydrogenase: udh (PCA10_06290).
* Molybdoenzyme molybdenum cofactor <=> Guanylyl molybdenum cofactor. Molybdoenzyme molybdenum cofactor + GTP <=> Guanylyl molybdenum cofactor + Diphosphate (R11581, EC 2.7.7.77). Catalysed by molybdenum cofactor guanylyltransferase: mobA (PCA10_20910).
* Molybdoenzyme molybdenum cofactor <=> Cytidylyl molybdenum cofactor. Molybdoenzyme molybdenum cofactor + CTP <=> Cytidylyl molybdenum cofactor + Diphosphate (R11582, EC 2.7.7.76). Catalysed by molybdenum cofactor cytidylyltransferase: PCA10_08830.
* Dopamine <=> 3,4-Dihydroxyphenylacetaldehyde. Dopamine + H2O + Oxygen <=> 3,4-Dihydroxyphenylacetaldehyde + Ammonia + Hydrogen peroxide (R04300, EC 1.4.3.4). Catalysed by monoamine oxidase: PCA10_03520, PCA10_53260.
* 3-Methoxytyramine <=> 3-Methoxy-4-hydroxyphenylacetaldehyde. 3-Methoxytyramine + H2O + Oxygen <=> 3-Methoxy-4-hydroxyphenylacetaldehyde + Hydrogen peroxide + Ammonia (R04890, EC 1.4.3.4). Catalysed by monoamine oxidase: PCA10_03520, PCA10_53260.
* 5-Oxoproline <=> L-Glutamate. ATP + 5-Oxoproline + 2 H2O <=> ADP + Orthophosphate + L-Glutamate (R00251, EC 3.5.2.9). Catalysed by 5-oxoprolinase (ATP-hydrolysing) subunit A: PCA10_09850; 5-oxoprolinase (ATP-hydrolysing) subunit B: PCA10_09860; 5-oxoprolinase (ATP-hydrolysing) subunit C: PCA10_09870.
* Propanoate <=> Propanoyl-CoA. ATP + Propanoate + CoA <=> ADP + Orthophosphate + Propanoyl-CoA (R00920, EC 6.2.1.13). Catalysed by acetate---CoA ligase (ADP-forming): PCA10_40360.
* Propanoate <=> Propanoyl-CoA. ATP + Propanoate + CoA <=> AMP + Diphosphate + Propanoyl-CoA (R00925, EC 6.2.1.1). Catalysed by acetyl-CoA synthetase: PCA10_22990, PCA10_32440, acs.
* Propanoate <=> Propanoyl-CoA. Acetyl-CoA + Propanoate <=> Acetate + Propanoyl-CoA (R00928, EC 2.8.3.1). Catalysed by propionate CoA-transferase: PCA10_05060.
* Propanoate <=> Propanoyl phosphate. ATP + Propanoate <=> ADP + Propanoyl phosphate (R01353, EC 2.7.2.1). Catalysed by acetate kinase: ackA.
* myo-Inositol 4-phosphate <=> myo-Inositol. myo-Inositol 4-phosphate + H2O <=> myo-Inositol + Orthophosphate (R01186, EC 3.1.3.25). Catalysed by myo-inositol-1(or 4)-monophosphatase: suhB.
* Glycerone <=> Glycerol. Glycerol + NAD+ <=> Glycerone + NADH + H+ (R01034, EC 1.1.1.6). Catalysed by glycerol dehydrogenase: PCA10_28340.
* Agmatine <=> N-Carbamoylputrescine. Agmatine + H2O <=> N-Carbamoylputrescine + Ammonia (R01416, EC 3.5.3.12). Catalysed by agmatine deiminase: aguA (PCA10_02240), aguA (PCA10_13620), aguA (PCA10_13650).
* N-Carbamoylputrescine <=> Putrescine. N-Carbamoylputrescine + H2O <=> Putrescine + CO2 + Ammonia (R01152, EC 3.5.1.53). Catalysed by N-carbamoylputrescine amidase: aguB (PCA10_02250), aguB (PCA10_13630).
* 4-Aminobutyraldehyde <=> 4-Aminobutanoate. 4-Aminobutyraldehyde + NADP+ + H2O <=> 4-Aminobutanoate + NADPH + H+ (R01986, EC 1.2.1.3). Catalysed by aldehyde dehydrogenase (NAD+): PCA10_28180, PCA10_31810, PCA10_34410.
* 4-Aminobutyraldehyde <=> 4-Aminobutanoate. 4-Aminobutyraldehyde + NAD+ + H2O <=> 4-Aminobutanoate + NADH + H+ (R02549, EC 1.2.1.19, 1.2.1.3, 1.2.1.-). Catalysed by aldehyde dehydrogenase (NAD+): PCA10_28180, PCA10_31810, PCA10_34410; aminobutyraldehyde dehydrogenase: prr; 4-guanidinobutyraldehyde dehydrogenase / NAD-dependent aldehyde dehydrogenase: PCA10_27210, PCA10_49530, PCA10_55150.
* Putrescine <=> 4-Aminobutyraldehyde. Putrescine + Pyruvate <=> 4-Aminobutyraldehyde + L-Alanine (R08714, EC 2.6.1.113). Catalysed by putrescine---pyruvate transaminase: spuC (PCA10_02310), PCA10_16470, PCA10_38770, PCA10_47260.
* 5-Hydroxy-N-formylkynurenine <=> 5-Hydroxykynurenine. 5-Hydroxy-N-formylkynurenine + H2O <=> 5-Hydroxykynurenine + Formate (R04911, EC 3.5.1.9). Catalysed by arylformamidase: kynB.
* L-Noradrenaline <=> 3,4-Dihydroxymandelaldehyde. L-Noradrenaline + H2O + Oxygen <=> 3,4-Dihydroxymandelaldehyde + Ammonia + Hydrogen peroxide (R02532, EC 1.4.3.4). Catalysed by monoamine oxidase: PCA10_03520, PCA10_53260.
* 3,4-Dihydroxymandelaldehyde <=> L-Adrenaline. L-Adrenaline + H2O + Oxygen <=> 3,4-Dihydroxymandelaldehyde + Methylamine + Hydrogen peroxide (R02919, EC 1.4.3.4). Catalysed by monoamine oxidase: PCA10_03520, PCA10_53260.
* L-Metanephrine <=> 3-Methoxy-4-hydroxyphenylglycolaldehyde. L-Metanephrine + H2O + Oxygen <=> 3-Methoxy-4-hydroxyphenylglycolaldehyde + Hydrogen peroxide + Methylamine (R04894, EC 1.4.3.4). Catalysed by monoamine oxidase: PCA10_03520, PCA10_53260.
* 3,4-Dihydroxymandelaldehyde <=> 3,4-Dihydroxyphenylethyleneglycol. 3,4-Dihydroxyphenylethyleneglycol + NAD+ <=> 3,4-Dihydroxymandelaldehyde + NADH + H+ (R04880, EC 1.1.1.1). Catalysed by S-(hydroxymethyl)glutathione dehydrogenase / alcohol dehydrogenase: adhC; alcohol dehydrogenase, propanol-preferring: adhP.
* L-Normetanephrine <=> 3-Methoxy-4-hydroxyphenylglycolaldehyde. L-Normetanephrine + H2O + Oxygen <=> 3-Methoxy-4-hydroxyphenylglycolaldehyde + Ammonia + Hydrogen peroxide (R04893, EC 1.4.3.4). Catalysed by monoamine oxidase: PCA10_03520, PCA10_53260.
* Creatine <=> Sarcosine. Creatine + H2O <=> Sarcosine + Urea (R01566, EC 3.5.3.3). Catalysed by creatinase: PCA10_04400.
* Creatinine <=> N-Methylhydantoin. Creatinine + H2O <=> N-Methylhydantoin + Ammonia (R02922, EC 3.5.4.21). Catalysed by cytosine/creatinine deaminase: PCA10_46070.
* L-Glutamate 5-semialdehyde <=> L-Glutamate. L-Glutamate 5-semialdehyde + NAD+ + H2O <=> L-Glutamate + NADH + H+ (R00245, EC 1.2.1.88). Catalysed by RHH-type transcriptional regulator, proline utilization regulon repressor / proline dehydrogenase / delta 1-pyrroline-5-carboxylate dehydrogenase: putA.
* 3'-Phosphoadenylyl sulfate <=> Adenylyl sulfate. 3'-Phosphoadenylyl sulfate + H2O <=> Adenylyl sulfate + Orthophosphate (R00508, EC 3.1.3.7). Catalysed by 3'(2'), 5'-bisphosphate nucleotidase: cysQ (PCA10_53940).
* sn-Glycerol 3-phosphate <=> Glycerone phosphate. sn-Glycerol 3-phosphate + NAD+ <=> Glycerone phosphate + NADH + H+ (R00842, EC 1.1.1.94). Catalysed by glycerol-3-phosphate dehydrogenase (NAD(P)+): gpsA (PCA10_21940).
* sn-Glycerol 3-phosphate <=> Glycerone phosphate. sn-Glycerol 3-phosphate + NADP+ <=> Glycerone phosphate + NADPH + H+ (R00844, EC 1.1.1.94). Catalysed by glycerol-3-phosphate dehydrogenase (NAD(P)+): gpsA.
* sn-Glycerol 3-phosphate <=> Glycerol. ATP + Glycerol <=> ADP + sn-Glycerol 3-phosphate (R00847, EC 2.7.1.30). Catalysed by glycerol kinase: glpK (PCA10_43320).
* sn-Glycerol 3-phosphate <=> Glycerone phosphate. sn-Glycerol 3-phosphate + FAD <=> Glycerone phosphate + FADH2 (R00848, EC 1.1.5.3). Catalysed by glycerol-3-phosphate dehydrogenase: PCA10_20970, glpD (PCA10_43350).
* sn-Glycerol 3-phosphate <=> 1-Acyl-sn-glycerol 3-phosphate. Acyl phosphate + sn-Glycerol 3-phosphate <=> 1-Acyl-sn-glycerol 3-phosphate + Orthophosphate (R12241, EC 2.3.1.275). Catalysed by acyl phosphate:glycerol-3-phosphate acyltransferase: plsY (PCA10_05290).
* Acylglycerone phosphate <=> O-Alkylglycerone phosphate. Acylglycerone phosphate + Long-chain alcohol <=> O-Alkylglycerone phosphate + Long-chain acid anion (R04311, EC 2.5.1.26). Catalysed by alkyldihydroxyacetonephosphate synthase: PCA10_20950.
* 1,2-Diacyl-sn-glycerol <=> Phosphatidate. ATP + 1,2-Diacyl-sn-glycerol <=> ADP + Phosphatidate (R02240, EC 2.7.1.107). Catalysed by diacylglycerol kinase (ATP): dgkA (PCA10_44910).
* 3-(Methylthio)propanoate <=> 1,2-Dihydroxy-5-(methylthio)pent-1-en-3-one. 1,2-Dihydroxy-5-(methylthio)pent-1-en-3-one + Oxygen <=> 3-(Methylthio)propanoate + Formate + CO (R07363, EC 1.13.11.53). Catalysed by 1,2-dihydroxy-3-keto-5-methylthiopentene dioxygenase: mtnD.
* Ethanolamine <=> Acetaldehyde. Ethanolamine <=> Acetaldehyde + Ammonia (R00749, EC 4.3.1.7). Catalysed by ethanolamine ammonia-lyase large subunit: eutB (PCA10_07690); ethanolamine ammonia-lyase small subunit: eutC (PCA10_07680).
* CDP-diacylglycerol <=> Phosphatidylglycerophosphate. CDP-diacylglycerol + sn-Glycerol 3-phosphate <=> CMP + Phosphatidylglycerophosphate (R01801, EC 2.7.8.5). Catalysed by CDP-diacylglycerol---glycerol-3-phosphate 3-phosphatidyltransferase: pgsA (PCA10_25450).
* Phosphatidylglycerophosphate <=> Phosphatidylglycerol. Phosphatidylglycerophosphate + H2O <=> Phosphatidylglycerol + Orthophosphate (R02029, EC 3.1.3.27). Catalysed by phosphatidylglycerophosphatase A: pgpA (PCA10_06800).
* Cardiolipin <=> Phosphatidylglycerol. 2 Phosphatidylglycerol <=> Cardiolipin + Glycerol (R07390, EC 2.7.8.-). Catalysed by cardiolipin synthase A/B: PCA10_07370, cls (PCA10_13050), PCA10_46560.
* D-Glucose 6-phosphate <=> D-Fructose 6-phosphate (R00771, EC 5.3.1.9). Catalysed by glucose-6-phosphate isomerase: pgi.
* Glutathione <=> Cys-Gly. Glutathione + H2O <=> Cys-Gly + L-Glutamate (R00494, EC 3.4.19.13). Catalysed by gamma-glutamyltranspeptidase / glutathione hydrolase: ggt (PCA10_02550), ggt (PCA10_38550).
* Cys-Gly <=> Glycine + L-Cysteine. Cys-Gly + H2O <=> L-Cysteine + Glycine (R00899, EC 3.4.11.1, 3.4.11.2). Catalysed by leucyl aminopeptidase: pepA (PCA10_11190); aminopeptidase N: pepN (PCA10_20450).
* Glutathione <=> (5-L-Glutamyl)-L-amino acid. Glutathione + L-Amino acid <=> Cys-Gly + (5-L-Glutamyl)-L-amino acid (R01262, EC 2.3.2.2). Catalysed by gamma-glutamyltranspeptidase / glutathione hydrolase: ggt.
* Glutathione <=> R-S-Glutathione. RX + Glutathione <=> Halide + R-S-Glutathione (R03522, EC 2.5.1.18). Catalysed by glutathione S-transferase: PCA10_04330, PCA10_10880, PCA10_15090, PCA10_20830, PCA10_22180, PCA10_33320, PCA10_35010, PCA10_37440, PCA10_41180, PCA10_44830.
* R-S-Glutathione <=> R-S-Cysteinylglycine. R-S-Glutathione + H2O <=> R-S-Cysteinylglycine + L-Glutamate (R03916, EC 2.3.2.2). Catalysed by gamma-glutamyltranspeptidase / glutathione hydrolase: ggt.
* R-S-Cysteinylglycine <=> S-Substituted L-cysteine. R-S-Cysteinylglycine + H2O <=> S-Substituted L-cysteine + Glycine (R04951, EC 3.4.11.1, 3.4.11.2). Catalysed by leucyl aminopeptidase: pepA; aminopeptidase N: pepN.
* Glutathione disulfide <=> Glutathione. 2 Glutathione + NADP+ <=> Glutathione disulfide + NADPH + H+ (R00115, EC 1.8.1.7). Catalysed by glutathione reductase (NADPH): gor (PCA10_25930).
* Glutathione <=> 5-Oxoproline + Cys-Gly. Glutathione <=> Cys-Gly + 5-Oxoproline (R11861, EC 4.3.2.7). Catalysed by glutathione-specific gamma-glutamylcyclotransferase: PCA10_22200, PCA10_40860.
* Glutathione disulfide <=> Glutathione. Hydrogen peroxide + 2 Glutathione <=> Glutathione disulfide + 2 H2O (R00274, EC 1.11.1.9). Catalysed by glutathione peroxidase: PCA10_18330, PCA10_33370, PCA10_47740.
* L-Fucose <=> L-Fucono-1,5-lactone. L-Fucose + NAD+ <=> L-Fucono-1,5-lactone + NADH + H+ (R08926, EC 1.1.1.122). Catalysed by D-threo-aldose 1-dehydrogenase: PCA10_27370.
* Nitroalkane <=> Nitrite. Ethylnitronate + Oxygen + Reduced FMN <=> Acetaldehyde + Nitrite + FMN + H2O (R00025, EC 1.13.12.16). Catalysed by nitronate monooxygenase: PCA10_05680, PCA10_26000.
* Peptide <=> L-Proline. Peptide + H2O <=> L-Proline + Peptide (R00135, EC 3.4.11.5). Catalysed by proline iminopeptidase: pip (PCA10_52980).
* 4-Hydroxy-2-oxoglutarate <=> Glyoxylate. 4-Hydroxy-2-oxoglutarate <=> Pyruvate + Glyoxylate (R00470, EC 4.1.3.42). Catalysed by 2-dehydro-3-deoxyphosphogluconate aldolase / (4S)-4-hydroxy-2-oxoglutarate aldolase: eda.
* L-Asparagine <=> L-Aspartate. L-Asparagine + H2O <=> L-Aspartate + Ammonia (R00485, EC 3.5.1.1). Catalysed by L-asparaginase: ansA (PCA10_01180), ansA (PCA10_55930).
* L-Asparagine <=> L-Aspartate. ATP + L-Aspartate + L-Glutamine + H2O <=> AMP + Diphosphate + L-Asparagine + L-Glutamate (R00578, EC 6.3.5.4). Catalysed by asparagine synthase (glutamine-hydrolysing): asnB (PCA10_13140).
* ITP <=> IMP. ITP + H2O <=> IMP + Diphosphate (R00720, EC 3.6.1.66). Catalysed by XTP/dITP diphosphohydrolase: rdgB; nucleoside triphosphate diphosphatase: mazG.
* ITP <=> IDP. ATP + IDP <=> ADP + ITP (R00722, EC 2.7.4.6). Catalysed by nucleoside-diphosphate kinase: ndk.
* Ethanol <=> Acetaldehyde. Ethanol + NADP+ <=> Acetaldehyde + NADPH + H+ (R00746, EC 1.1.1.2). Catalysed by alcohol dehydrogenase (NADP+): PCA10_29830.
* Ethanol <=> Acetaldehyde. Ethanol + NAD+ <=> Acetaldehyde + NADH + H+ (R00754, EC 1.1.1.1). Catalysed by S-(hydroxymethyl)glutathione dehydrogenase / alcohol dehydrogenase: adhC; alcohol dehydrogenase, propanol-preferring: adhP.
* ADP-ribose <=> D-Ribose 5-phosphate. ADP-ribose + H2O <=> AMP + D-Ribose 5-phosphate (R01054, EC 3.6.1.13, 3.6.1.-). Catalysed by ADP-ribose diphosphatase: nudF (PCA10_52080); ADP compounds hydrolase: nudE (PCA10_53950).
* Butanal <=> Butanoyl-CoA. Butanal + CoA + NAD+ <=> Butanoyl-CoA + NADH + H+ (R01172, EC 1.2.1.10, 1.2.1.87). Catalysed by acetaldehyde dehydrogenase: PCA10_33750, carF; acetaldehyde/propanal dehydrogenase: PCA10_13830.
* 2-Oxosuccinamate <=> Oxaloacetate. 2-Oxosuccinamate + H2O <=> Oxaloacetate + Ammonia (R00348, EC 3.5.1.3). Catalysed by omega-amidase: PCA10_11510.
* Acyl-[acyl-carrier protein] <=> trans-2,3-Dehydroacyl-[acyl-carrier protein]. Acyl-[acyl-carrier protein] + NADP+ <=> trans-2,3-Dehydroacyl-[acyl-carrier protein] + NADPH + H+ (R01404, EC 1.3.1.10). Catalysed by enoyl-[acyl-carrier protein] reductase I: PCA10_36810.
* 5-Methylcytosine <=> Thymine. 5-Methylcytosine + H2O <=> Thymine + Ammonia (R01411, EC 3.5.4.1). Catalysed by cytosine/creatinine deaminase: PCA10_46070.
* Cob(I)alamin <=> Cobamide coenzyme. ATP + Cob(I)alamin <=> Triphosphate + Cobamide coenzyme (R01492, EC 2.5.1.17). Catalysed by cob(I)alamin adenosyltransferase: PCA10_10900; cob(I)alamin adenosyltransferase: cobO.
* 2-Amino-2-deoxy-D-gluconate <=> 2-Dehydro-3-deoxy-D-gluconate. 2-Amino-2-deoxy-D-gluconate <=> 2-Dehydro-3-deoxy-D-gluconate + Ammonia (R01544, EC 4.3.1.9). Catalysed by glucosaminate ammonia-lyase: trxB (PCA10_47670).
* Deoxycytidine <=> dCMP. dCMP + H2O <=> Deoxycytidine + Orthophosphate (R01664, EC 3.1.3.5). Catalysed by 5'-nucleotidase: PCA10_32920; 5'/3'-nucleotidase: PCA10_12300, surE.
* Pyridoxal <=> Pyridoxamine. Pyridoxamine + H2O + Oxygen <=> Pyridoxal + Ammonia + Hydrogen peroxide (R01710, EC 1.4.3.5). Catalysed by pyridoxamine 5'-phosphate oxidase: pdxH.
* Pyridoxal <=> Pyridoxine. Pyridoxine + Oxygen <=> Pyridoxal + Hydrogen peroxide (R01711, EC 1.4.3.5). Catalysed by pyridoxamine 5'-phosphate oxidase: pdxH.
* (R)-S-Lactoylglutathione <=> (R)-Lactate. (R)-S-Lactoylglutathione + H2O <=> Glutathione + (R)-Lactate (R01736, EC 3.1.2.6). Catalysed by hydroxyacylglutathione hydrolase: gloB (PCA10_36730), PCA10_39000, PCA10_47840.
* O-Acetyl-L-homoserine <=> L-Homoserine. Acetyl-CoA + L-Homoserine <=> CoA + O-Acetyl-L-homoserine (R01776, EC 2.3.1.31). Catalysed by homoserine O-acetyltransferase/O-succinyltransferase: metX.
* Quinate <=> 3-Dehydroquinate. Quinate + NAD+ <=> 3-Dehydroquinate + NADH + H+ (R01872, EC 1.1.1.24). Catalysed by quinate/shikimate dehydrogenase (NAD+): PCA10_26230.
* Quinate <=> 3-Dehydroquinate. Quinate + PQQ <=> PQQH2 + 3-Dehydroquinate (R01873, EC 1.1.5.8). Catalysed by quinate dehydrogenase (quinone): quiA.
* O-Acetyl-L-homoserine <=> L-Homocysteine. O-Acetyl-L-homoserine + Thiosulfate + Thioredoxin + H+ <=> L-Homocysteine + Sulfite + Thioredoxin disulfide + Acetate (R02026). Catalysed by cystathionine gamma-synthase: mdeA.
* Imidazole-4-acetaldehyde <=> Imidazole-4-acetate. Imidazole-4-acetaldehyde + NAD+ + H2O <=> Imidazole-4-acetate + NADH + H+ (R04065, EC 1.2.1.3). Catalysed by aldehyde dehydrogenase (NAD+): PCA10_28180, PCA10_31810, PCA10_34410.
* N-Methylhistamine <=> Methylimidazole acetaldehyde. N-Methylhistamine + H2O + Oxygen <=> Methylimidazole acetaldehyde + Ammonia + Hydrogen peroxide (R04674, EC 1.4.3.4). Catalysed by monoamine oxidase: PCA10_03520, PCA10_53260.
* (S)-Lactaldehyde <=> Methylglyoxal. (S)-Lactaldehyde + NAD+ <=> Methylglyoxal + NADH + H+ (R10715, EC 1.1.1.6). Catalysed by glycerol dehydrogenase: PCA10_28340.
* Nicotinamide-beta-riboside <=> Nicotinamide D-ribonucleotide. Nicotinamide D-ribonucleotide + H2O <=> Nicotinamide-beta-riboside + Orthophosphate (R02323, EC 3.1.3.5). Catalysed by 5'-nucleotidase: PCA10_32920; 5'/3'-nucleotidase: PCA10_12300, surE.
* Nicotinamide D-ribonucleotide <=> NAD+. NAD+ + H2O <=> AMP + Nicotinamide D-ribonucleotide (R00103, EC 3.6.1.22, 3.6.1.9). Catalysed by NAD+ diphosphatase: nudC; nucleoside triphosphate diphosphatase: mazG.
* Nicotinamide D-ribonucleotide <=> NAD+. ATP + Nicotinamide D-ribonucleotide <=> Diphosphate + NAD+ (R00137, EC 2.7.7.18). Catalysed by nicotinate-nucleotide adenylyltransferase: nadD.

Name of this pathway: Metabolic pathways - Metapseudomonas resinovorans
KEGG pathway pre01100
